1318743.3 (emmamglass/ProbioticsAndWomensHealth): Glycerophospholipid metabolism
Organism: Bartonella ancashensis
8 reactions and 7 genes.
The model file names no subsystems; reactions are grouped by the subsystem or pathway that their identifiers have in BiGG, VMH, KEGG or MetaCyc, so a group may be only a fragment of its pathway.
Identifiers like banc:PU02_1176 are KEGG genes, often of other species, which seem to stand in for this genome's matching genes.

- ps_BS + H+ <-> Phosphatidylethanolamine + CO2 in the cytosol. Phsophatidyl-L-serine carboxy-lyase (EC 4.1.1.65), encoded by banc:PU02_1176.
- Glycerophosphoethanolamine + H2O -> Aminoethanol + H+ + Glycerol-3-phosphate in the cytosol. Glycerophosphodiester phosphodiesterase (Glycerophosphoethanolamine) (EC 3.1.4.2, 3.1.4.46), encoded by banc:PU02_1305.
- NAD + Glycerol-3-phosphate <-> NADH + H+ + Glycerone-phosphate in the cytosol. 1.1.1.8-RXN (EC 1.1.1.94), encoded by banc:PU02_0099 or banc:PU02_0185.
- NADP + Glycerol-3-phosphate <-> NADPH + H+ + Glycerone-phosphate in the cytosol. Glycerol-3-Phosphate Dehydrogenase (Nad(P)+)-(Nadp) (EC 1.1.1.94), encoded by banc:PU02_0099 or banc:PU02_0185.
- Glycerophosphocholine + H2O -> H+ + Glycerol-3-phosphate + Choline in the cytosol. Sn-Glycero-3-Phosphocholine Glycerophosphohydrolase (EC 3.1.4.2, 3.1.4.46), encoded by banc:PU02_1305.
- Choline + CDP-diacylglycerol <-> Lecithin + CMP + H+ in the cytosol. CDP-diacylglycerol:choline O-phosphatidyltransferase (EC 2.7.8.24), encoded by banc:PU02_0969.
- 1,2-diacyl-sn-glycerol 3-phosphate + CTP <-> PPi + CDP-diacylglycerol in the cytosol. CTP:phosphatidate cytidyltransferase (EC 2.7.7.41), encoded by banc:PU02_1080.
- Phosphatidylglycerol + CDP-diacylglycerol <-> Cardiolipin + CMP + H+ in the cytosol. Cdp-Diacylglycerol:Phosphatidylglycerol 3-Phosphatidyltransferase (EC 2.7.8.-), encoded by banc:PU02_1145.